AGORA2 Streptococcus agalactiae GB00900: Aminosugar metabolism
Organism: Streptococcus agalactiae GB00900
19 reactions and 27 genes.

reaction | equation | compartment | EC | gene rule | PMID
AHEXASE3: Hexosaminidase | N,N-diacetylchitobiose + H2O <=> 2 N-acetyl-D-glucosamine | cytosol | 3.2.1.52 | SAG0352_RS0100785 | -
ACGAMK: N-Acetylglucosamine Kinase | N-acetyl-D-glucosamine + ATP => N-acetyl-D-glucosamine 6-phosphate(2-) + ADP + H+ | cytosol | 2.7.1.59 | - | -
ACGAMPM: Phosphoacetylglucosamine Mutase | N-acetyl-D-glucosamine 6-phosphate(2-) <=> N-Acetyl-D-glucosamine 1-phosphate | cytosol | 5.4.2.3 | SAG0352_RS0106055 or SAG0352_RS0104080 or WP_000496895.1 or WP_017771998.1 | -
UAGDP: UDP-N-Acetylglucosamine Diphosphorylase | N-Acetyl-D-glucosamine 1-phosphate + H+ + UTP => Diphosphate + UDP-N-acetyl-alpha-D-glucosamine(2-) | cytosol | 2.7.7.23 | 1154943.3.794_5_4.peg | -
UAG2E: UDP-N-acetylglucosamine 2-epimerase | UDP-N-acetyl-alpha-D-glucosamine(2-) <=> UDP-N-acetyl-D-mannosamine | cytosol | 5.1.3.14 | WP_000717640.1 or SAG0352_RS0105955 | -
UACMAMAT: beta-1,4-N-acetylmannosaminyltransferase | UDP-N-acetyl-D-mannosamine + Undecaprenyl diphospho N-acetyl-glucosamine <=> N-Acetyl-beta-D-mannosaminyl-1,4-N-acetyl-D- glucosaminyldiphosphoundecaprenol + H+ + UDP | cytosol | 2.4.1.187 | - | -
UAG2EMA: UDP-N-acetyl-D-glucosamine 2-epimerase (Hydrolysis) | H2O + UDP-N-acetyl-alpha-D-glucosamine(2-) <=> N-acetyl-D-mannosamine + H+ + UDP | cytosol | 3.2.1.183, 5.1.3.14, 5.1.3.7 | WP_000717640.1 or SAG0352_RS0105955 | -
ACNAMS: N-acetylneuraminate synthase | N-acetyl-D-mannosamine + H2O + Phosphoenolpyruvate => N-acetylneuraminate + phosphate | cytosol | 2.5.1.56, 4.1.3.19 | (SAG0352_RS0105960 or WP_000262516.1) or WP_000640706.1 | -
ACNML: N-Acetylneuraminate lyase | N-acetylneuraminate => N-acetyl-D-mannosamine + Pyruvate | cytosol | 4.1.3.3 | (SAG0352_RS0110830 or WP_000654092.1) or (SAG0352_RS0110830 or WP_000654092.1) | -
AMANK: N-Acetyl-D-Mannosamine Kinase | N-acetyl-D-mannosamine + ATP => N-acetyl-D-mannosamine 6-phosphate(2-) + ADP + H+ | cytosol | 2.7.1.60 | SAG0352_RS0110825 | -
ACNAM9PL: N-Acetylneuraminate 9-Phosphate Pyruvate-Lyase (Pyruvate-Phosphorylating) | N-acetyl-D-mannosamine 6-phosphate(2-) + H2O + Phosphoenolpyruvate => N-Acetylneuraminate 9-phosphate + phosphate | cytosol | 2.5.1.57 | WP_000640706.1 | -
AMANAPEr: N-acetylmannosamine 6-phosphate epimerase | N-acetyl-D-mannosamine 6-phosphate(2-) <=> N-acetyl-D-glucosamine 6-phosphate(2-) | cytosol | 5.1.3.9 | WP_001120330.1 or SAG0352_RS0110860 | -
AGDC: N-Acetylglucosamine-6-Phosphate Deacetylase | N-acetyl-D-glucosamine 6-phosphate(2-) + H2O => Acetate + D-Glucosamine 6-phosphate | cytosol | 3.5.1.25 | nagA [WP_000170470.1] or SAG0352_RS0104635 | -
G6PDA: Glucosamine-6-Phosphate Deaminase | D-Glucosamine 6-phosphate + H2O => D-Fructose 6-phosphate + Ammonium | cytosol | 3.5.99.6 | WP_001263956.1 or SAG0352_RS0100320 | -
GF6PTA: Glutamine-Fructose-6-Phosphate Transaminase | D-Fructose 6-phosphate + L-glutamine => D-Glucosamine 6-phosphate + L-glutamate | cytosol | 2.6.1.16 | 1154943.3.611.peg | -
CMPSAS: CMP Sialic Acid Synthase | N-acetylneuraminate + CTP => CMP-N-acetyl-beta-neuraminate(2-) + Diphosphate | cytosol | 2.7.7.43 | SAG0352_RS0105945 | -
UAG4E: UDP-N-Acetylglucosamine 4-Epimerase | UDP-N-acetyl-alpha-D-glucosamine(2-) <=> UDP-N-acetyl-D-galactosamine(2-) | cytosol | 5.1.3.7 | SAG0352_RS0110010 | -
UAGCVT_r: UDP-N-acetylglucosamine 1-carboxyvinyltransferase (EC 2.5.1.7) | Phosphoenolpyruvate + UDP-N-acetyl-alpha-D-glucosamine(2-) <=> phosphate + UDP-N-acetyl-3-O-(1-carboxyvinyl)-D-glucosamine | cytosol | 2.5.1.7 | SAG0352_RS0100105 or SAG0352_RS0103470 or WP_001226242.1 or murA [WP_000357877.1] | -
G4E: UDPglucosamine 4-epimerase | UDP-glucosamine <=> UDP-galactosamine | cytosol | - | SAG0352_RS0110010 | -